One carbon pool by folate in Macromonas bipunctata
Subsystem of 183670.0 (lanl/friendlyNets), a genome-scale metabolic model of Macromonas bipunctata. It holds 8 reactions and 7 genes.
The model file names no subsystems; reactions are grouped by the subsystem or pathway that their identifiers have in BiGG, VMH, KEGG or MetaCyc, so a group may be only a fragment of its pathway.

1. 5-methyltetrahydrofolate:NADP+ oxidoreductase (rxn00910_c0), EC 1.5.1.20
   5-Methyltetrahydrofolate + NADP <=> 5-10-Methylenetetrahydrofolate + NADPH + H+  (cytosol)
   Genes: WP_101101466.1

2. 5,10-methylenetetrahydrofolate:NADP+ oxidoreductase (rxn00907_c0), EC 1.5.1.5
   NADP + 5-10-Methylenetetrahydrofolate <=> 5-10-Methenyltetrahydrofolate + NADPH  (cytosol)
   Genes: WP_101101778.1

3. 5,10-Methenyltetrahydrofolate 5-hydrolase(decyclizing) (rxn01211_c0), EC 3.5.4.9
   H2O + 5-10-Methenyltetrahydrofolate <=> H+ + 10-Formyltetrahydrofolate  (cytosol)
   Genes: WP_101101778.1

4. rxn03005 (rxn03005_c0), EC 2.1.2.2
   N-Formyl-GAR + 2 H+ + Tetrahydrofolate <=> GAR + H2O + 5-10-Methenyltetrahydrofolate  (cytosol)
   Genes: WP_240592803.1

5. S-Aminomethyldihydrolipoylprotein:(6S)-tetrahydrofolate aminomethyltransferase (ammonia-forming) (rxn01652_c0), EC 2.1.2.10
   H2O + 5-10-Methenyltetrahydrofolate <=> H+ + 5-Formyltetrahydrofolate  (cytosol)
   Genes: WP_101102872.1

6. 5-Formyltetrahydrofolate cyclo-ligase (ADP-forming) (rxn01653_c0), EC 6.3.3.2
   5-Formyltetrahydrofolate + ATP => ADP + Phosphate + 5-10-Methenyltetrahydrofolate  (cytosol)
   Genes: WP_101101400.1

7. 5,6,7,8-Tetrahydrofolate:NADP+ oxidoreductase (rxn00686_c0), EC 1.5.1.3
   NADP + Tetrahydrofolate <=> NADPH + H+ + Dihydrofolate  (cytosol)
   Genes: WP_101102067.1 or WP_101101413.1

8. Dihydrofolate:NADP+ oxidoreductase (rxn01602_c0), EC 1.5.1.3
   Dihydrofolate + NADP <=> Folate + NADPH + H+  (cytosol)
   Genes: WP_101102067.1 or WP_101101413.1

Genes: WP_101101466.1, WP_101101778.1, WP_101101400.1, WP_240592803.1, WP_101102872.1, WP_101102067.1, WP_101101413.1